D-Glutamine and D-glutamate metabolism in Weissella cibaria
Subsystem of Weissella_cibaria (ChildrenGutMicrobialGEMs), a genome-scale metabolic model of Weissella cibaria. It holds 3 reactions.

- L-Glutamate <=> D-Glutamate in the cyrosol. L-Glutamate racemase (EC 5.1.1.3), no gene assigned.
- ATP + D-Glutamate + UDP-N-acetylmuramoyl-L-alanine => H+ + ADP + Phosphate + UDP-N-acetylmuramoyl-L-alanyl-D-glutamate in the cyrosol. UDP-N-acetylmuramoyl-L-alanine:D-glutamate ligase(ADP-forming) (EC 6.3.2.9), no gene assigned.
- ATP + L-Alanine + UDP-MurNAc => H+ + ADP + Phosphate + UDP-N-acetylmuramoyl-L-alanine in the cyrosol. UDP-N-acetylmuramate:L-alanine ligase (ADP-forming) (EC 6.3.2.8), no gene assigned.